Cardiolipin Biosynthesis CL(18:1(11Z)/22:6(4Z,7Z,10Z,13Z,16Z,19Z)/22:5(7Z,10Z,13Z,16Z,19Z)/18:1(11Z)) (SMP0094346, PW095367)

Organism: Rattus norvegicus
Category: Metabolic

Description
Cardiolipin (CL) is an important component of the inner mitochondrial membrane where it constitutes about 20% of the total lipid composition. It is essential for the optimal function of numerous enzymes that are involved in mitochondrial energy metabolism (Wikipedia). Cardiolipin biosynthesis occurs mainly in the mitochondria, but there also exists an alternative synthesis route for CDP-diacylglycerol that takes place in the endoplasmic reticulum. This second route may supplement this pathway. All membrane-localized enzymes are coloured dark green in the image. First, dihydroxyacetone phosphate (or glycerone phosphate) from glycolysis is used by the cytosolic enzyme glycerol-3-phosphate dehydrogenase [NAD(+)] to synthesize sn-glycerol 3-phosphate. Second, the mitochondrial outer membrane enzyme glycerol-3-phosphate acyltransferase esterifies an acyl-group to the sn-1 position of sn-glycerol 3-phosphate to form 1-acyl-sn-glycerol 3-phosphate (lysophosphatidic acid or LPA). Third, the enzyme 1-acyl-sn-glycerol-3-phosphate acyltransferase converts LPA into phosphatidic acid (PA or 1,2-diacyl-sn-glycerol 3-phosphate) by esterifying an acyl-group to the sn-2 position of the glycerol backbone. PA is then transferred to the inner mitochondrial membrane to continue cardiolipin synthesis. Fourth, magnesium-dependent phosphatidate cytidylyltransferase catalyzes the conversion of PA into CDP-diacylglycerol. Fifth, CDP-diacylglycerol--glycerol-3-phosphate 3-phosphatidyltransferase synthesizes phosphatidylglycerophosphate (PGP). Sixth, phosphatidylglycerophosphatase and protein-tyrosine phosphatase dephosphorylates PGP to form phosphatidylglycerol (PG). Last, cardiolipin synthase catalyzes the synthesis of cardiolipin by transferring a phosphatidyl group from a second CDP-diacylglycerol to PG. It requires a divalent metal cation cofactor.

Proteins
Phosphatidate cytidylyltransferase (Cds2, G3V8W2); Phosphatidylglycerophosphatase and protein-tyrosine phosphatase 1 (Ptpmt1, G3V7B6); CDP-diacylglycerol--glycerol-3-phosphate 3-phosphatidyltransferase (Pgs1, D4A5W8); Cardiolipin synthase (CMP-forming) (Crls1, Q5U2V5); Glycerol-3-phosphate dehydrogenase [NAD(+)] (Gpd1l, D3ZAP9); Glycerol-3-phosphate acyltransferase 2, mitochondrial (Gpat2, D3ZI76); 1-acylglycerol-3-phosphate O-acyltransferase 1

Metabolites
CDP-DG(18:1(11Z)/22:6(4Z,7Z,10Z,13Z,16Z,19Z)); CDP-DG(22:5(7Z,10Z,13Z,16Z,19Z)/18:1(11Z)); CL(18:1(11Z)/22:6(4Z,7Z,10Z,13Z,16Z,19Z)/22:5(7Z,10Z,13Z,16Z,19Z)/18:1(11Z)); Coenzyme A; Cytidine monophosphate; Cytidine triphosphate; Dihydroxyacetone phosphate; Docosahexaenoyl-CoA; Glycerol 3-phosphate; Hydrogen Ion; LPA(18:1(11Z)/0:0); NAD; NADH; PA(18:1(11Z)/22:6(4Z,7Z,10Z,13Z,16Z,19Z)); PG(18:1(11Z)/22:6(4Z,7Z,10Z,13Z,16Z,19Z)); PGP(18:1(11Z)/22:6(4Z,7Z,10Z,13Z,16Z,19Z)); Phosphate; Pyrophosphate; Water; cis-Vaccenoyl-CoA

Steps
1. NADH + Dihydroxyacetone phosphate + Hydrogen Ion => NAD + Glycerol 3-phosphate; catalyst: Glycerol-3-phosphate dehydrogenase [NAD(+)], cytoplasmic (Gpd1l)
2. Glycerol 3-phosphate + cis-Vaccenoyl-CoA => Coenzyme A + LPA(18:1(11Z)/0:0); catalyst: Glycerol-3-phosphate acyltransferase 2, mitochondrial (Gpat2)
3. Docosahexaenoyl-CoA + LPA(18:1(11Z)/0:0) => Coenzyme A + PA(18:1(11Z)/22:6(4Z,7Z,10Z,13Z,16Z,19Z)); catalyst: 1-acylglycerol-3-phosphate O-acyltransferase 1
4. Transport: PA(18:1(11Z)/22:6(4Z,7Z,10Z,13Z,16Z,19Z)) [Mitochondrial Outer Membrane] => PA(18:1(11Z)/22:6(4Z,7Z,10Z,13Z,16Z,19Z)) [Mitochondrial Inner Membrane]
5. Cytidine triphosphate + PA(18:1(11Z)/22:6(4Z,7Z,10Z,13Z,16Z,19Z)) => CDP-DG(18:1(11Z)/22:6(4Z,7Z,10Z,13Z,16Z,19Z)) + Pyrophosphate; catalyst: Phosphatidate cytidylyltransferase (Cds2); EC 2.7.7.41
6. CDP-DG(18:1(11Z)/22:6(4Z,7Z,10Z,13Z,16Z,19Z)) + Glycerol 3-phosphate => Cytidine monophosphate + PGP(18:1(11Z)/22:6(4Z,7Z,10Z,13Z,16Z,19Z)); catalyst: CDP-diacylglycerol--glycerol-3-phosphate 3-phosphatidyltransferase (Pgs1); EC 2.7.8.5
7. Water + PGP(18:1(11Z)/22:6(4Z,7Z,10Z,13Z,16Z,19Z)) => Phosphate + PG(18:1(11Z)/22:6(4Z,7Z,10Z,13Z,16Z,19Z)); catalyst: Phosphatidylglycerophosphatase and protein-tyrosine phosphatase 1 (Ptpmt1)
8. CDP-DG(22:5(7Z,10Z,13Z,16Z,19Z)/18:1(11Z)) + PG(18:1(11Z)/22:6(4Z,7Z,10Z,13Z,16Z,19Z)) => CL(18:1(11Z)/22:6(4Z,7Z,10Z,13Z,16Z,19Z)/22:5(7Z,10Z,13Z,16Z,19Z)/18:1(11Z)) + Cytidine monophosphate; catalyst: Cardiolipin synthase (CMP-forming) (Crls1)

Linked pathways
Glycolysis via Dihydroxyacetone phosphate